One subsystem of blankName (saracardoso/Metabolic_Models), a genome-scale metabolic model of Homo sapiens: 4034 reactions and 586 genes (part 21 of 21).

3914. Transport of Sphingomyelin (D18:1/17:0), Vescicular, EC 3.6.3.1
   Sm (D18:1/17:0), Sphingomyelin [extracellular] → Sm (D18:1/17:0), Sphingomyelin [cytosol]
   Evidence: PMID 11581500, 10856719

3915. Transport of Sphingomyelin (D18:1/17:0), Active, EC 3.6.3.44
   ATP [cytosol] + H2O [cytosol] + Sm (D18:1/17:0), Sphingomyelin [cytosol] → ADP [cytosol] + H+ [cytosol] + Pi [cytosol] + Sm (D18:1/17:0), Sphingomyelin [extracellular]
   Genes: ABCB1 or ABCC1

3916. Transport of Sphingomyelin (D18:1/18:0)
   Sm (D18:1/18:0), Sphingomyelin [cytosol] → Sm (D18:1/18:0), Sphingomyelin [extracellular] Closed in the default model.

3917. Transport of Sphingomyelin (D18:1/18:0), Vescicular
   Sm (D18:1/18:0), Sphingomyelin [extracellular] → Sm (D18:1/18:0), Sphingomyelin [cytosol]
   Evidence: PMID 11581500, 10856719

3918. Transport of Sphingomyelin (D18:1/18:0), Active, EC 3.6.3.44
   ATP [cytosol] + H2O [cytosol] + Sm (D18:1/18:0), Sphingomyelin [cytosol] → ADP [cytosol] + H+ [cytosol] + Pi [cytosol] + Sm (D18:1/18:0), Sphingomyelin [extracellular]
   Genes: ABCB1 or ABCC1

3919. Transport of Sphingomyelin (D18:1/18:1)
   Sm (D18:1/18:1), Sphingomyelin [cytosol] → Sm (D18:1/18:1), Sphingomyelin [extracellular] Closed in the default model.

3920. Transport of Sphingomyelin (D18:1/18:1), Vescicular
   Sm (D18:1/18:1), Sphingomyelin [extracellular] → Sm (D18:1/18:1), Sphingomyelin [cytosol]
   Evidence: PMID 11581500, 10856719

3921. Transport of Sphingomyelin (D18:1/18:1), Active, EC 3.6.3.44
   ATP [cytosol] + H2O [cytosol] + Sm (D18:1/18:1), Sphingomyelin [cytosol] → ADP [cytosol] + H+ [cytosol] + Pi [cytosol] + Sm (D18:1/18:1), Sphingomyelin [extracellular]
   Genes: ABCB1 or ABCC1

3922. Transport of Sphingomyelin (D18:1/20:0)
   Sm (D18:1/20:0), Sphingomyelin [cytosol] → Sm (D18:1/20:0), Sphingomyelin [extracellular] Closed in the default model.

3923. Transport of Sphingomyelin (D18:1/20:0), Vescicular
   Sm (D18:1/20:0), Sphingomyelin [extracellular] → Sm (D18:1/20:0), Sphingomyelin [cytosol]
   Evidence: PMID 11581500, 10856719

3924. Transport of Sphingomyelin (D18:1/20:0), Active, EC 3.6.3.44
   ATP [cytosol] + H2O [cytosol] + Sm (D18:1/20:0), Sphingomyelin [cytosol] → ADP [cytosol] + H+ [cytosol] + Pi [cytosol] + Sm (D18:1/20:0), Sphingomyelin [extracellular]
   Genes: ABCB1 or ABCC1

3925. Transport of Sphingomyelin (D18:1/20:1)
   Sm (D18:1/20:1), Sphingomyelin [cytosol] → Sm (D18:1/20:1), Sphingomyelin [extracellular] Closed in the default model.

3926. Transport of Sphingomyelin (D18:1/20:1), Vescicular
   Sm (D18:1/20:1), Sphingomyelin [extracellular] → Sm (D18:1/20:1), Sphingomyelin [cytosol]
   Evidence: PMID 11581500, 10856719

3927. Transport of Sphingomyelin (D18:1/20:1), Active, EC 3.6.3.44
   ATP [cytosol] + H2O [cytosol] + Sm (D18:1/20:1), Sphingomyelin [cytosol] → ADP [cytosol] + H+ [cytosol] + Pi [cytosol] + Sm (D18:1/20:1), Sphingomyelin [extracellular]
   Genes: ABCB1 or ABCC1

3928. Transport of Sphingomyelin (D18:1/21:0)
   Sm (D18:1/21:0), Sphingomyelin [cytosol] → Sm (D18:1/21:0), Sphingomyelin [extracellular] Closed in the default model.

3929. Transport of Sphingomyelin (D18:1/21:0), Vescicular
   Sm (D18:1/21:0), Sphingomyelin [extracellular] → Sm (D18:1/21:0), Sphingomyelin [cytosol]
   Evidence: PMID 11581500, 10856719

3930. Transport of Sphingomyelin (D18:1/21:0), Active, EC 3.6.3.44
   ATP [cytosol] + H2O [cytosol] + Sm (D18:1/21:0), Sphingomyelin [cytosol] → ADP [cytosol] + H+ [cytosol] + Pi [cytosol] + Sm (D18:1/21:0), Sphingomyelin [extracellular]
   Genes: ABCB1 or ABCC1

3931. Transport of Sphingomyelin (D18:1/22:0)
   Sm (D18:1/22:0), Sphingomyelin [cytosol] → Sm (D18:1/22:0), Sphingomyelin [extracellular] Closed in the default model.

3932. Transport of Sphingomyelin (D18:1/22:0), Vescicular Transport
   Sm (D18:1/22:0), Sphingomyelin [extracellular] → Sm (D18:1/22:0), Sphingomyelin [cytosol]
   Evidence: PMID 11581500, 10856719

3933. Transport of Sphingomyelin (D18:1/22:0), Active Transport, EC 3.6.3.44
   ATP [cytosol] + H2O [cytosol] + Sm (D18:1/22:0), Sphingomyelin [cytosol] → ADP [cytosol] + H+ [cytosol] + Pi [cytosol] + Sm (D18:1/22:0), Sphingomyelin [extracellular]
   Genes: ABCB1 or ABCC1

3934. Transport of Sphingomyelin (D18:1/22:1), EC 2.3.1.13
   Sm (D18:1/22:1), Sphingomyelin [cytosol] → Sm (D18:1/22:1), Sphingomyelin [extracellular] Closed in the default model.

3935. Transport of Sphingomyelin (D18:1/22:1), Vescicular
   Sm (D18:1/22:1), Sphingomyelin [extracellular] → Sm (D18:1/22:1), Sphingomyelin [cytosol]
   Evidence: PMID 11581500, 10856719

3936. Transport of Sphingomyelin (D18:1/22:1), Active, EC 3.6.3.44
   ATP [cytosol] + H2O [cytosol] + Sm (D18:1/22:1), Sphingomyelin [cytosol] → ADP [cytosol] + H+ [cytosol] + Pi [cytosol] + Sm (D18:1/22:1), Sphingomyelin [extracellular]
   Genes: ABCB1 or ABCC1

3937. Transport of Sphingomyelin (D18:1/23:0)
   Sm (D18:1/23:0), Sphingomyelin [cytosol] → Sm (D18:1/23:0), Sphingomyelin [extracellular] Closed in the default model.

3938. Transport of Sphingomyelin (D18:1/23:0), Vescicular
   Sm (D18:1/23:0), Sphingomyelin [extracellular] → Sm (D18:1/23:0), Sphingomyelin [cytosol]
   Evidence: PMID 11581500, 10856719

3939. Transport of Sphingomyelin (D18:1/23:0), Active, EC 3.6.3.44
   ATP [cytosol] + H2O [cytosol] + Sm (D18:1/23:0), Sphingomyelin [cytosol] → ADP [cytosol] + H+ [cytosol] + Pi [cytosol] + Sm (D18:1/23:0), Sphingomyelin [extracellular]
   Genes: ABCB1 or ABCC1

3940. Transport of Sphingomyelin (D18:0/24:0)
   Sm (D18:0/24:0), Sphingomyelin [cytosol] → Sm (D18:0/24:0), Sphingomyelin [extracellular] Closed in the default model.

3941. Transport of Sphingomyelin (D18:0/24:0), Vescicular Transport
   Sm (D18:0/24:0), Sphingomyelin [extracellular] → Sm (D18:0/24:0), Sphingomyelin [cytosol]
   Evidence: PMID 11581500, 10856719

3942. Transport of Sphingomyelin (D18:0/24:0), Active Transport, EC 3.6.3.44
   ATP [cytosol] + H2O [cytosol] + Sm (D18:0/24:0), Sphingomyelin [cytosol] → ADP [cytosol] + H+ [cytosol] + Pi [cytosol] + Sm (D18:0/24:0), Sphingomyelin [extracellular]
   Genes: ABCB1 or ABCC1

3943. Transport of Sphingomyelin (D18:0/25:0)
   Sm (D18:0/25:0), Sphingomyelin [cytosol] → Sm (D18:0/25:0), Sphingomyelin [extracellular] Closed in the default model.

3944. Transport of Sphingomyelin (D18:0/25:0), Vescicular Transport
   Sm (D18:0/25:0), Sphingomyelin [extracellular] → Sm (D18:0/25:0), Sphingomyelin [cytosol]
   Evidence: PMID 11581500, 10856719

3945. Transport of Sphingomyelin (D18:0/25:0), Active Transport, EC 3.6.3.44
   ATP [cytosol] + H2O [cytosol] + Sm (D18:0/25:0), Sphingomyelin [cytosol] → ADP [cytosol] + H+ [cytosol] + Pi [cytosol] + Sm (D18:0/25:0), Sphingomyelin [extracellular]
   Genes: ABCB1 or ABCC1

3946. Transport of 2-Hydroxy-Isocaproate, Extracellular, Uptake, EC 3.6.3.44
   2-Hydroxy-Isocaproate [extracellular] → 2-Hydroxy-Isocaproate [cytosol] Closed in the default model.

3947. Transport of 2-Hydroxy-Isocaproate, Extracellular, Secretion
   2-Hydroxy-Isocaproate [cytosol] → 2-Hydroxy-Isocaproate [extracellular] Closed in the default model.

3948. Facilitated Diffusion via Aquaporin into Extracellular Space, EC 3.6.3.44
   methylamine [cytosol] → methylamine [extracellular]
   Genes: AQP8
   Evidence: PMID 15948717 Closed in the default model.

3949. Transport via Proton Antiport (Ammonium Transporter Rh Type C Or Type B) into Extracellular Space
   H+ [cytosol] + methylamine [extracellular] ⇌ H+ [extracellular] + methylamine [cytosol]
   Genes: RHBG or RHCG

3950. Uptake via Octn2 Transporter into Extracellular Space
   Na+ [extracellular] + hexadecenoylcarnitine(9) [extracellular] → hexadecenoylcarnitine(9) [cytosol] + Na+ [cytosol]
   Genes: SLC1A5 or SLC22A5
   Evidence: PMID 9685390, 11306651 Closed in the default model.

3951. Passive Diffusion into Extracellular Space
   hexadecenoylcarnitine(9) [cytosol] ⇌ hexadecenoylcarnitine(9) [extracellular]
   Evidence: PMID 26037250

3952. Transport As Vitamin D
   calcitriol [extracellular] → calcitriol [cytosol]
   Genes: NPC1L1 or SCARB1 or CD36

3953. Assumed Passive Diffusion into Extracellular Space
   calcitriol [cytosol] → calcitriol [extracellular] Closed in the default model.

3954. Transport of Apo B, Extracellular
   apoB100 [cytosol] → apoB100 [extracellular] Closed in the default model.

3955. Transport of Apo B, Extracellular
   apoB100 [extracellular] → apoB100 [cytosol] Closed in the default model.

3956. Transport of Apo C1, Extracellular
   apoC1 [cytosol] → apoC1 [extracellular] Closed in the default model.

3957. Transport of Apo C1, Extracellular
   apoC1 [extracellular] → apoC1 [cytosol] Closed in the default model.

3958. Transport of Apo C2, Extracellular
   apoC2 [cytosol] → apoC2 [extracellular] Closed in the default model.

3959. Transport of Apo C2, Extracellular
   apoC2 [extracellular] → apoC2 [cytosol] Closed in the default model.

3960. Transport of Apo C3, Extracellular
   apoC3 [cytosol] → apoC3 [extracellular] Closed in the default model.

3961. Transport of Apo C3, Extracellular
   apoC3 [extracellular] → apoC3 [cytosol] Closed in the default model.

3962. Transport of Apo E, Extracellular
   apoE [cytosol] → apoE [extracellular] Closed in the default model.

3963. Transport of Apo E, Extracellular
   apoE [extracellular] → apoE [cytosol] Closed in the default model.

3964. 12-Dehydrocholic acid ABC bile acid transporter
   ATP [cytosol] + H2O [cytosol] + 12-Dehydrocholic acid; 12-Oxodeoxycholic acid; 12oxo-3alpha,7alpha-Dihydroxy-5beta-cholan-24-oic acid [cytosol] → ADP [cytosol] + H+ [cytosol] + Pi [cytosol] + 12-Dehydrocholic acid; 12-Oxodeoxycholic acid; 12oxo-3alpha,7alpha-Dihydroxy-5beta-cholan-24-oic acid [extracellular]
   Genes: ABCC2 or ABCB11 or ABCC3 or ABCC4
   Evidence: PMID 25210150, 26579438, 23506869 Closed in the default model.

3965. 12-Dehydrocholic acid transport via bicarbonate countertransport
   HCO3- [cytosol] + 12-Dehydrocholic acid; 12-Oxodeoxycholic acid; 12oxo-3alpha,7alpha-Dihydroxy-5beta-cholan-24-oic acid [extracellular] → HCO3- [extracellular] + 12-Dehydrocholic acid; 12-Oxodeoxycholic acid; 12oxo-3alpha,7alpha-Dihydroxy-5beta-cholan-24-oic acid [cytosol]
   Genes: SLCO1B3 or SLCO1B1 or SLC51A or SLC51B
   Evidence: PMID 25210150, 26579438 Closed in the default model.

3966. 12-Dehydrocholic acid transport via sodium cotransport
   2 Na+ [extracellular] + 12-Dehydrocholic acid; 12-Oxodeoxycholic acid; 12oxo-3alpha,7alpha-Dihydroxy-5beta-cholan-24-oic acid [extracellular] → 2 Na+ [cytosol] + 12-Dehydrocholic acid; 12-Oxodeoxycholic acid; 12oxo-3alpha,7alpha-Dihydroxy-5beta-cholan-24-oic acid [cytosol]
   Genes: SLC10A1 or SLC10A2
   Evidence: PMID 25210150, 26579438 Closed in the default model.

3967. 3-Dehydrochenodeoxycholic acid ABC bile acid transporter
   ATP [cytosol] + H2O [cytosol] + 3-Dehydrochenodeoxychollyc acid; 7oxo-3alpha-hydroxy-5beta-cholan-24-oic acid [cytosol] → ADP [cytosol] + H+ [cytosol] + Pi [cytosol] + 3-Dehydrochenodeoxychollyc acid; 7oxo-3alpha-hydroxy-5beta-cholan-24-oic acid [extracellular]
   Genes: ABCC2 or ABCB11 or ABCC3 or ABCC4
   Evidence: PMID 25210150, 26579438, 23506869 Closed in the default model.

3968. 3-Dehydrochenodeoxycholic acid transport via bicarbonate countertransport
   HCO3- [cytosol] + 3-Dehydrochenodeoxychollyc acid; 7oxo-3alpha-hydroxy-5beta-cholan-24-oic acid [extracellular] → HCO3- [extracellular] + 3-Dehydrochenodeoxychollyc acid; 7oxo-3alpha-hydroxy-5beta-cholan-24-oic acid [cytosol]
   Genes: SLCO1B3 or SLCO1B1 or SLC51A or SLC51B
   Evidence: PMID 25210150, 26579438 Closed in the default model.

3969. 3-Dehydrochenodeoxycholic acid transport via sodium cotransport
   2 Na+ [extracellular] + 3-Dehydrochenodeoxychollyc acid; 7oxo-3alpha-hydroxy-5beta-cholan-24-oic acid [extracellular] → 2 Na+ [cytosol] + 3-Dehydrochenodeoxychollyc acid; 7oxo-3alpha-hydroxy-5beta-cholan-24-oic acid [cytosol]
   Genes: SLC10A1 or SLC10A2
   Evidence: PMID 25210150, 26579438 Closed in the default model.

3970. 3-Dehydrocholic acid  ABC bile acid transporter
   ATP [cytosol] + H2O [cytosol] + 3-Dehydrocholic acid; 3oxo-7alpha,12alpha-Dihydroxy-5beta-cholan-24-oic acid [cytosol] → ADP [cytosol] + H+ [cytosol] + Pi [cytosol] + 3-Dehydrocholic acid; 3oxo-7alpha,12alpha-Dihydroxy-5beta-cholan-24-oic acid [extracellular]
   Genes: ABCC2 or ABCB11 or ABCC3 or ABCC4
   Evidence: PMID 25210150, 26579438, 23506869 Closed in the default model.

3971. 3-Dehydrocholic acid  transport via bicarbonate countertransport
   HCO3- [cytosol] + 3-Dehydrocholic acid; 3oxo-7alpha,12alpha-Dihydroxy-5beta-cholan-24-oic acid [extracellular] → HCO3- [extracellular] + 3-Dehydrocholic acid; 3oxo-7alpha,12alpha-Dihydroxy-5beta-cholan-24-oic acid [cytosol]
   Genes: SLCO1B3 or SLCO1B1 or SLC51A or SLC51B
   Evidence: PMID 25210150, 26579438 Closed in the default model.

3972. 3-Dehydrocholic acid  transport via sodium cotransport
   2 Na+ [extracellular] + 3-Dehydrocholic acid; 3oxo-7alpha,12alpha-Dihydroxy-5beta-cholan-24-oic acid [extracellular] → 2 Na+ [cytosol] + 3-Dehydrocholic acid; 3oxo-7alpha,12alpha-Dihydroxy-5beta-cholan-24-oic acid [cytosol]
   Genes: SLC10A1 or SLC10A2
   Evidence: PMID 25210150, 26579438 Closed in the default model.

3973. 3-dehydro-deoxycholic acid ABC bile acid transporter
   ATP [cytosol] + H2O [cytosol] + 3-dehydro-Deoxycholate [cytosol] → ADP [cytosol] + H+ [cytosol] + Pi [cytosol] + 3-dehydro-Deoxycholate [extracellular]
   Genes: ABCC2 or ABCB11 or ABCC3
   Evidence: PMID 25210150, 26579438 Closed in the default model.

3974. 3-dehydro-deoxycholic acid transport via bicarbonate countertransport
   HCO3- [cytosol] + 3-dehydro-Deoxycholate [extracellular] → HCO3- [extracellular] + 3-dehydro-Deoxycholate [cytosol]
   Genes: SLCO1B3 or SLCO1B1 or SLC51A or SLC51B
   Evidence: PMID 25210150, 26579438 Closed in the default model.

3975. 3-dehydro-deoxycholic acid transport via sodium cotransport
   2 Na+ [extracellular] + 3-dehydro-Deoxycholate [extracellular] → 2 Na+ [cytosol] + 3-dehydro-Deoxycholate [cytosol]
   Genes: SLC10A1 or SLC10A2
   Evidence: PMID 25210150, 26579438 Closed in the default model.

3976. 3-dehydro-lithocholic acid ABC bile acid transporter
   ATP [cytosol] + H2O [cytosol] + 3-dehydro-Lithocholate [cytosol] → ADP [cytosol] + H+ [cytosol] + Pi [cytosol] + 3-dehydro-Lithocholate [extracellular]
   Genes: ABCC2 or ABCB11 or ABCC3
   Evidence: PMID 25210150, 26579438 Closed in the default model.

3977. 3-dehydro-lithocholic acid transport via bicarbonate countertransport
   HCO3- [cytosol] + 3-dehydro-Lithocholate [extracellular] → HCO3- [extracellular] + 3-dehydro-Lithocholate [cytosol]
   Genes: SLCO1B3 or SLCO1B1 or SLC51A or SLC51B
   Evidence: PMID 25210150, 26579438 Closed in the default model.

3978. 3-dehydro-lithocholic acid transport via sodium cotransport
   2 Na+ [extracellular] + 3-dehydro-Lithocholate [extracellular] → 2 Na+ [cytosol] + 3-dehydro-Lithocholate [cytosol]
   Genes: SLC10A1 or SLC10A2
   Evidence: PMID 25210150, 26579438 Closed in the default model.

3979. 7-Dehydrochenodeoxycholic acid ABC bile acid transporter
   ATP [cytosol] + H2O [cytosol] + 7-Dehydrochenodeoxycholic acid; 7oxo-3alpha-hydroxy-5beta-cholan-24-oic acid [cytosol] → ADP [cytosol] + H+ [cytosol] + Pi [cytosol] + 7-Dehydrochenodeoxycholic acid; 7oxo-3alpha-hydroxy-5beta-cholan-24-oic acid [extracellular]
   Genes: ABCC2 or ABCB11 or ABCC3 or ABCC4
   Evidence: PMID 25210150, 26579438, 23506869 Closed in the default model.

3980. 7-Dehydrochenodeoxycholic acid transport via bicarbonate countertransport
   HCO3- [cytosol] + 7-Dehydrochenodeoxycholic acid; 7oxo-3alpha-hydroxy-5beta-cholan-24-oic acid [extracellular] → HCO3- [extracellular] + 7-Dehydrochenodeoxycholic acid; 7oxo-3alpha-hydroxy-5beta-cholan-24-oic acid [cytosol]
   Genes: SLCO1B3 or SLCO1B1 or SLC51A or SLC51B
   Evidence: PMID 25210150, 26579438 Closed in the default model.

3981. 7-Dehydrochenodeoxycholic acid transport via sodium cotransport
   2 Na+ [extracellular] + 7-Dehydrochenodeoxycholic acid; 7oxo-3alpha-hydroxy-5beta-cholan-24-oic acid [extracellular] → 2 Na+ [cytosol] + 7-Dehydrochenodeoxycholic acid; 7oxo-3alpha-hydroxy-5beta-cholan-24-oic acid [cytosol]
   Genes: SLC10A1 or SLC10A2
   Evidence: PMID 25210150, 26579438 Closed in the default model.

3982. 7-Dehydrocholic acid ABC bile acid transporter
   ATP [cytosol] + H2O [cytosol] + 7-Dehydrocholic acid; 7-Oxodeoxycholic acid; 7oxo-3alpha,12alpha-Dihydroxy-5beta-cholan-24-oic acid [cytosol] → ADP [cytosol] + H+ [cytosol] + Pi [cytosol] + 7-Dehydrocholic acid; 7-Oxodeoxycholic acid; 7oxo-3alpha,12alpha-Dihydroxy-5beta-cholan-24-oic acid [extracellular]
   Genes: ABCC2 or ABCB11 or ABCC3 or ABCC4
   Evidence: PMID 25210150, 26579438, 23506869 Closed in the default model.

3983. 7-Dehydrocholic acid transport via bicarbonate countertransport
   HCO3- [cytosol] + 7-Dehydrocholic acid; 7-Oxodeoxycholic acid; 7oxo-3alpha,12alpha-Dihydroxy-5beta-cholan-24-oic acid [extracellular] → HCO3- [extracellular] + 7-Dehydrocholic acid; 7-Oxodeoxycholic acid; 7oxo-3alpha,12alpha-Dihydroxy-5beta-cholan-24-oic acid [cytosol]
   Genes: SLCO1B3 or SLCO1B1 or SLC51A or SLC51B
   Evidence: PMID 25210150, 26579438 Closed in the default model.

3984. 7-Dehydrocholic acid transport via sodium cotransport
   2 Na+ [extracellular] + 7-Dehydrocholic acid; 7-Oxodeoxycholic acid; 7oxo-3alpha,12alpha-Dihydroxy-5beta-cholan-24-oic acid [extracellular] → 2 Na+ [cytosol] + 7-Dehydrocholic acid; 7-Oxodeoxycholic acid; 7oxo-3alpha,12alpha-Dihydroxy-5beta-cholan-24-oic acid [cytosol]
   Genes: SLC10A1 or SLC10A2
   Evidence: PMID 25210150, 26579438 Closed in the default model.

3985. Cholic acid 3-sulfate ABC bile acid transporter
   ATP [cytosol] + H2O [cytosol] + Cholic acid 3-sulfate [cytosol] → ADP [cytosol] + H+ [cytosol] + Pi [cytosol] + Cholic acid 3-sulfate [extracellular]
   Genes: ABCC2 or ABCC3 or ABCG2 or ABCC4
   Evidence: PMID 19131563, 25210150 Closed in the default model.

3986. Cholic acid 3-sulfate transport via bicarbonate countertransport
   HCO3- [cytosol] + Cholic acid 3-sulfate [extracellular] → HCO3- [extracellular] + Cholic acid 3-sulfate [cytosol]
   Genes: SLCO1B3 or SLCO1B1
   Evidence: PMID 19131563 Closed in the default model.

3987. Coprostanol ABC bile acid transporter
   ATP [cytosol] + H2O [cytosol] + Coprostanol [cytosol] → ADP [cytosol] + H+ [cytosol] + Pi [cytosol] + Coprostanol [extracellular]
   Genes: ABCC2 or ABCB11 or ABCC3 or ABCC4
   Evidence: PMID 25210150, 26579438, 23506869 Closed in the default model.

3988. Coprostanol transport via bicarbonate countertransport
   HCO3- [cytosol] + Coprostanol [extracellular] → HCO3- [extracellular] + Coprostanol [cytosol]
   Genes: SLCO1B3 or SLCO1B1 or SLC51A or SLC51B
   Evidence: PMID 25210150, 26579438 Closed in the default model.

3989. Coprostanol transport via sodium cotransport
   2 Na+ [extracellular] + Coprostanol [extracellular] → 2 Na+ [cytosol] + Coprostanol [cytosol]
   Genes: SLC10A1 or SLC10A2
   Evidence: PMID 25210150, 26579438 Closed in the default model.

3990. Deoxycholic acid 3-sulfate ABC bile acid transporter
   ATP [cytosol] + H2O [cytosol] + Deoxycholic acid 3-sulfate [cytosol] → ADP [cytosol] + H+ [cytosol] + Pi [cytosol] + Deoxycholic acid 3-sulfate [extracellular]
   Genes: ABCC2 or ABCC3 or ABCG2 or ABCC4
   Evidence: PMID 19131563, 25210150 Closed in the default model.

3991. Deoxycholic acid 3-sulfate transport via bicarbonate countertransport
   HCO3- [cytosol] + Deoxycholic acid 3-sulfate [extracellular] → HCO3- [extracellular] + Deoxycholic acid 3-sulfate [cytosol]
   Genes: SLCO1B3 or SLCO1B1
   Evidence: PMID 19131563 Closed in the default model.

3992. Glycocholic acid 3-sulfate ABC bile acid transporter
   ATP [cytosol] + H2O [cytosol] + Glycocholic acid 3-sulfate [cytosol] → ADP [cytosol] + H+ [cytosol] + Pi [cytosol] + Glycocholic acid 3-sulfate [extracellular]
   Genes: ABCC2 or ABCC3 or ABCG2 or ABCC4
   Evidence: PMID 19131563, 25210150 Closed in the default model.

3993. Glycocholic acid 3-sulfate transport via bicarbonate countertransport
   HCO3- [cytosol] + Glycocholic acid 3-sulfate [extracellular] → HCO3- [extracellular] + Glycocholic acid 3-sulfate [cytosol]
   Genes: SLCO1B3 or SLCO1B1
   Evidence: PMID 19131563 Closed in the default model.

3994. Glycochenodeoxycholic acid 3-sulfate ABC bile acid transporter
   ATP [cytosol] + H2O [cytosol] + Glycochenodeoxycholic acid 3-sulfate [cytosol] → ADP [cytosol] + H+ [cytosol] + Pi [cytosol] + Glycochenodeoxycholic acid 3-sulfate [extracellular]
   Genes: ABCC2 or ABCC3 or ABCG2 or ABCC4
   Evidence: PMID 19131563, 25210150 Closed in the default model.

3995. Glycochenodeoxycholic acid 3-sulfate via bicarbonate countertransport
   HCO3- [cytosol] + Glycochenodeoxycholic acid 3-sulfate [extracellular] → HCO3- [extracellular] + Glycochenodeoxycholic acid 3-sulfate [cytosol]
   Genes: SLCO1B3 or SLCO1B1
   Evidence: PMID 19131563 Closed in the default model.

3996. Glycodeoxycholic acid 3-sulfate ABC bile acid transporter
   ATP [cytosol] + H2O [cytosol] + Glycodeoxycholic acid 3-sulfate [cytosol] → ADP [cytosol] + H+ [cytosol] + Pi [cytosol] + Glycodeoxycholic acid 3-sulfate [extracellular]
   Genes: ABCC2 or ABCC3 or ABCG2 or ABCC4
   Evidence: PMID 19131563, 25210150 Closed in the default model.

3997. Glycodeoxycholic acid 3-sulfate via bicarbonate countertransport
   HCO3- [cytosol] + Glycodeoxycholic acid 3-sulfate [extracellular] → HCO3- [extracellular] + Glycodeoxycholic acid 3-sulfate [cytosol]
   Genes: SLCO1B3 or SLCO1B1
   Evidence: PMID 19131563 Closed in the default model.

3998. Glycoursodeoxycholic acid 3-sulfate ABC bile acid transporter
   ATP [cytosol] + H2O [cytosol] + Glycoursodeoxycholic acid 3-sulfate [cytosol] → ADP [cytosol] + H+ [cytosol] + Pi [cytosol] + Glycoursodeoxycholic acid 3-sulfate [extracellular]
   Genes: ABCC2 or ABCC3 or ABCG2 or ABCC4
   Evidence: PMID 19131563, 25210150 Closed in the default model.

3999. Glycoursodeoxycholic acid 3-sulfate via bicarbonate countertransport
   HCO3- [cytosol] + Glycoursodeoxycholic acid 3-sulfate [extracellular] → HCO3- [extracellular] + Glycoursodeoxycholic acid 3-sulfate [cytosol]
   Genes: SLCO1B3 or SLCO1B1
   Evidence: PMID 19131563 Closed in the default model.

4000. hyocholic acid ABC bile acid transporter
   ATP [cytosol] + H2O [cytosol] + Hyocholic acid; gamma-Muricholate [cytosol] → ADP [cytosol] + H+ [cytosol] + Pi [cytosol] + Hyocholic acid; gamma-Muricholate [extracellular]
   Genes: ABCC2 or ABCB11 or ABCC3
   Evidence: PMID 25210150, 26579438 Closed in the default model.

4001. hyocholic acid transport via bicarbonate countertransport
   HCO3- [cytosol] + Hyocholic acid; gamma-Muricholate [extracellular] → HCO3- [extracellular] + Hyocholic acid; gamma-Muricholate [cytosol]
   Genes: SLCO1B3 or SLCO1B1 or SLC51A or SLC51B
   Evidence: PMID 25210150, 26579438 Closed in the default model.

4002. Bile salt transport (hyocholic acid)
   Hyocholic acid; gamma-Muricholate [cytosol] → Hyocholic acid; gamma-Muricholate [endoplasmic reticulum]
   Evidence: PMID 15975683 Closed in the default model.

4003. hyocholic acid transport via sodium cotransport
   2 Na+ [extracellular] + Hyocholic acid; gamma-Muricholate [extracellular] → 2 Na+ [cytosol] + Hyocholic acid; gamma-Muricholate [cytosol]
   Genes: SLC10A1 or SLC10A2
   Evidence: PMID 25210150, 26579438 Closed in the default model.

4004. Isochenodeoxycholic acid ABC bile acid transporter
   ATP [cytosol] + H2O [cytosol] + Isochenodeoxycholic acid; 3beta,7alpha-Dihydroxy-5beta-cholanic acid [cytosol] → ADP [cytosol] + H+ [cytosol] + Pi [cytosol] + Isochenodeoxycholic acid; 3beta,7alpha-Dihydroxy-5beta-cholanic acid [extracellular]
   Genes: ABCC2 or ABCB11 or ABCC3 or ABCC4
   Evidence: PMID 25210150, 26579438, 23506869 Closed in the default model.

4005. Isochenodeoxycholic acid transport via bicarbonate countertransport
   HCO3- [cytosol] + Isochenodeoxycholic acid; 3beta,7alpha-Dihydroxy-5beta-cholanic acid [extracellular] → HCO3- [extracellular] + Isochenodeoxycholic acid; 3beta,7alpha-Dihydroxy-5beta-cholanic acid [cytosol]
   Genes: SLCO1B3 or SLCO1B1 or SLC51A or SLC51B
   Evidence: PMID 25210150, 26579438 Closed in the default model.

4006. Isochenodeoxycholic acid transport via sodium cotransport
   2 Na+ [extracellular] + Isochenodeoxycholic acid; 3beta,7alpha-Dihydroxy-5beta-cholanic acid [extracellular] → 2 Na+ [cytosol] + Isochenodeoxycholic acid; 3beta,7alpha-Dihydroxy-5beta-cholanic acid [cytosol]
   Genes: SLC10A1 or SLC10A2
   Evidence: PMID 25210150, 26579438 Closed in the default model.

4007. Isocholic acid ABC bile acid transporter
   ATP [cytosol] + H2O [cytosol] + Isochenodeoxycholic acid; 3beta,7alpha,12alpha-Trihydroxy-5beta-cholanic acid [cytosol] → ADP [cytosol] + H+ [cytosol] + Pi [cytosol] + Isochenodeoxycholic acid; 3beta,7alpha,12alpha-Trihydroxy-5beta-cholanic acid [extracellular]
   Genes: ABCC2 or ABCB11 or ABCC3 or ABCC4
   Evidence: PMID 25210150, 26579438, 23506869 Closed in the default model.

4008. Isocholic acid transport via bicarbonate countertransport
   HCO3- [cytosol] + Isochenodeoxycholic acid; 3beta,7alpha,12alpha-Trihydroxy-5beta-cholanic acid [extracellular] → HCO3- [extracellular] + Isochenodeoxycholic acid; 3beta,7alpha,12alpha-Trihydroxy-5beta-cholanic acid [cytosol]
   Genes: SLCO1B3 or SLCO1B1 or SLC51A or SLC51B
   Evidence: PMID 25210150, 26579438 Closed in the default model.

4009. Isocholic acid transport via sodium cotransport
   2 Na+ [extracellular] + Isochenodeoxycholic acid; 3beta,7alpha,12alpha-Trihydroxy-5beta-cholanic acid [extracellular] → 2 Na+ [cytosol] + Isochenodeoxycholic acid; 3beta,7alpha,12alpha-Trihydroxy-5beta-cholanic acid [cytosol]
   Genes: SLC10A1 or SLC10A2
   Evidence: PMID 25210150, 26579438 Closed in the default model.

4010. Lithocholic acid 3-sulfate ABC bile acid transporter
   ATP [cytosol] + H2O [cytosol] + Lithocholic acid 3-sulfate [cytosol] → ADP [cytosol] + H+ [cytosol] + Pi [cytosol] + Lithocholic acid 3-sulfate [extracellular]
   Genes: ABCC2 or ABCC3 or ABCG2 or ABCC4
   Evidence: PMID 19131563, 25210150 Closed in the default model.

4011. Lithocholic acid 3-sulfate transport via bicarbonate countertransport
   HCO3- [cytosol] + Lithocholic acid 3-sulfate [extracellular] → HCO3- [extracellular] + Lithocholic acid 3-sulfate [cytosol]
   Genes: SLCO1B3 or SLCO1B1
   Evidence: PMID 19131563 Closed in the default model.

4012. Taurocholic acid 3-sulfate ABC bile acid transporter
   ATP [cytosol] + H2O [cytosol] + Taurocholic acid 3-sulfate [cytosol] → ADP [cytosol] + H+ [cytosol] + Pi [cytosol] + Taurocholic acid 3-sulfate [extracellular]
   Genes: ABCC2 or ABCC3 or ABCG2 or ABCC4
   Evidence: PMID 19131563, 25210150 Closed in the default model.

4013. Taurocholic acid 3-sulfate transport via bicarbonate countertransport
   HCO3- [cytosol] + Taurocholic acid 3-sulfate [extracellular] → HCO3- [extracellular] + Taurocholic acid 3-sulfate [cytosol]
   Genes: SLCO1B3 or SLCO1B1
   Evidence: PMID 19131563 Closed in the default model.

4014. Taurochenodeoxycholic acid 3-sulfate ABC bile acid transporter
   ATP [cytosol] + H2O [cytosol] + Taurochenodeoxycholic acid 3-sulfate [cytosol] → ADP [cytosol] + H+ [cytosol] + Pi [cytosol] + Taurochenodeoxycholic acid 3-sulfate [extracellular]
   Genes: ABCC2 or ABCC3 or ABCG2 or ABCC4
   Evidence: PMID 19131563, 25210150 Closed in the default model.

4015. Taurochenodeoxycholic acid 3-sulfate transport via bicarbonate countertransport
   HCO3- [cytosol] + Taurochenodeoxycholic acid 3-sulfate [extracellular] → HCO3- [extracellular] + Taurochenodeoxycholic acid 3-sulfate [cytosol]
   Genes: SLCO1B3 or SLCO1B1
   Evidence: PMID 19131563 Closed in the default model.

4016. Taurodeoxycholic acid 3-sulfate ABC bile acid transporter
   ATP [cytosol] + H2O [cytosol] + Taurodeoxycholic acid 3-sulfate [cytosol] → ADP [cytosol] + H+ [cytosol] + Pi [cytosol] + Taurodeoxycholic acid 3-sulfate [extracellular]
   Genes: ABCC2 or ABCC3 or ABCG2 or ABCC4
   Evidence: PMID 19131563, 25210150 Closed in the default model.

4017. Taurodeoxycholic acid 3-sulfate transport via bicarbonate countertransport
   HCO3- [cytosol] + Taurodeoxycholic acid 3-sulfate [extracellular] → HCO3- [extracellular] + Taurodeoxycholic acid 3-sulfate [cytosol]
   Genes: SLCO1B3 or SLCO1B1
   Evidence: PMID 19131563 Closed in the default model.

4018. taurohyocholic acid ABC bile acid transporter
   ATP [cytosol] + H2O [cytosol] + Taurohyocholic acid; N-(3alpha,6alpha,7alpha-Trihydroxy-5beta-cholan-24-oyl)taurine [cytosol] → ADP [cytosol] + H+ [cytosol] + Pi [cytosol] + Taurohyocholic acid; N-(3alpha,6alpha,7alpha-Trihydroxy-5beta-cholan-24-oyl)taurine [extracellular]
   Genes: ABCC2 or ABCB11 or ABCC3
   Evidence: PMID 25210150, 26579438 Closed in the default model.

4019. taurohyocholic acid transport via bicarbonate countertransport
   HCO3- [cytosol] + Taurohyocholic acid; N-(3alpha,6alpha,7alpha-Trihydroxy-5beta-cholan-24-oyl)taurine [extracellular] → HCO3- [extracellular] + Taurohyocholic acid; N-(3alpha,6alpha,7alpha-Trihydroxy-5beta-cholan-24-oyl)taurine [cytosol]
   Genes: SLCO1B3 or SLCO1B1 or SLC51A or SLC51B
   Evidence: PMID 25210150, 26579438 Closed in the default model.

4020. taurohyocholic acid transport via sodium cotransport
   2 Na+ [extracellular] + Taurohyocholic acid; N-(3alpha,6alpha,7alpha-Trihydroxy-5beta-cholan-24-oyl)taurine [extracellular] → 2 Na+ [cytosol] + Taurohyocholic acid; N-(3alpha,6alpha,7alpha-Trihydroxy-5beta-cholan-24-oyl)taurine [cytosol]
   Genes: SLC10A1 or SLC10A2
   Evidence: PMID 25210150, 26579438 Closed in the default model.

4021. Tauroursodeoxycholic acid 3-sulfate ABC bile acid transporter
   ATP [cytosol] + H2O [cytosol] + Tauroursodeoxycholic acid 3-sulfate [cytosol] → ADP [cytosol] + H+ [cytosol] + Pi [cytosol] + Tauroursodeoxycholic acid 3-sulfate [extracellular]
   Genes: ABCC2 or ABCC3 or ABCG2 or ABCC4
   Evidence: PMID 19131563, 25210150 Closed in the default model.

4022. Tauroursodeoxycholic acid 3-sulfate transport via bicarbonate countertransport
   HCO3- [cytosol] + Tauroursodeoxycholic acid 3-sulfate [extracellular] → HCO3- [extracellular] + Tauroursodeoxycholic acid 3-sulfate [cytosol]
   Genes: SLCO1B3 or SLCO1B1
   Evidence: PMID 19131563 Closed in the default model.

4023. Ursocholic acid ABC bile acid transporter
   ATP [cytosol] + H2O [cytosol] + Ursocholic acid; 3alpha,7beta,12alpha-Trihydroxy-5beta-cholan-24-oic acid; 3alpha,7beta,12alpha-Trihydroxy-5beta-cholanic acid; 7beta-Hydroxyisocholic acid; 7-Epicholic acid [cytosol] → ADP [cytosol] + H+ [cytosol] + Pi [cytosol] + Ursocholic acid; 3alpha,7beta,12alpha-Trihydroxy-5beta-cholan-24-oic acid; 3alpha,7beta,12alpha-Trihydroxy-5beta-cholanic acid; 7beta-Hydroxyisocholic acid; 7-Epicholic acid [extracellular]
   Genes: ABCC2 or ABCB11 or ABCC3 or ABCC4
   Evidence: PMID 25210150, 26579438, 23506869 Closed in the default model.

4024. Ursocholic acid transport via bicarbonate countertransport
   HCO3- [cytosol] + Ursocholic acid; 3alpha,7beta,12alpha-Trihydroxy-5beta-cholan-24-oic acid; 3alpha,7beta,12alpha-Trihydroxy-5beta-cholanic acid; 7beta-Hydroxyisocholic acid; 7-Epicholic acid [extracellular] → HCO3- [extracellular] + Ursocholic acid; 3alpha,7beta,12alpha-Trihydroxy-5beta-cholan-24-oic acid; 3alpha,7beta,12alpha-Trihydroxy-5beta-cholanic acid; 7beta-Hydroxyisocholic acid; 7-Epicholic acid [cytosol]
   Genes: SLCO1B3 or SLCO1B1 or SLC51A or SLC51B
   Evidence: PMID 25210150, 26579438 Closed in the default model.

4025. Ursocholic acid transport via sodium cotransport
   2 Na+ [extracellular] + Ursocholic acid; 3alpha,7beta,12alpha-Trihydroxy-5beta-cholan-24-oic acid; 3alpha,7beta,12alpha-Trihydroxy-5beta-cholanic acid; 7beta-Hydroxyisocholic acid; 7-Epicholic acid [extracellular] → 2 Na+ [cytosol] + Ursocholic acid; 3alpha,7beta,12alpha-Trihydroxy-5beta-cholan-24-oic acid; 3alpha,7beta,12alpha-Trihydroxy-5beta-cholanic acid; 7beta-Hydroxyisocholic acid; 7-Epicholic acid [cytosol]
   Genes: SLC10A1 or SLC10A2
   Evidence: PMID 25210150, 26579438 Closed in the default model.

4026. MAR10082
   ATP [cytosol] + H2O [cytosol] + omega-muricholic acid [cytosol] → ADP [cytosol] + H+ [cytosol] + Pi [cytosol] + omega-muricholic acid [extracellular]
   Genes: ABCB11 or ABCC3
   Evidence: PMID 17404808, 19498215 Closed in the default model.

4027. MAR10118
   2 Na+ [extracellular] + omega-muricholic acid [extracellular] → 2 Na+ [cytosol] + omega-muricholic acid [cytosol]
   Genes: SLC10A1
   Evidence: PMID 17404808, 19498215 Closed in the default model.

4028. MAR10103
   ATP [cytosol] + H2O [cytosol] + hyocholic acid [cytosol] → ADP [cytosol] + H+ [cytosol] + Pi [cytosol] + hyocholic acid [extracellular]
   Genes: ABCB11 or ABCC3
   Evidence: PMID 17404808, 19498215 Closed in the default model.

4029. MAR10119
   2 Na+ [extracellular] + hyocholic acid [extracellular] → 2 Na+ [cytosol] + hyocholic acid [cytosol]
   Genes: SLC10A1
   Evidence: PMID 17404808, 19498215 Closed in the default model.

4030. MAR10110
   ATP [cytosol] + H2O [cytosol] + dehydrocholic acid [cytosol] → ADP [cytosol] + H+ [cytosol] + Pi [cytosol] + dehydrocholic acid [extracellular]
   Genes: ABCB11 or ABCC3
   Evidence: PMID 17404808, 19498215 Closed in the default model.

4031. MAR10120
   2 Na+ [extracellular] + dehydrocholic acid [extracellular] → 2 Na+ [cytosol] + dehydrocholic acid [cytosol]
   Genes: SLC10A1
   Evidence: PMID 17404808, 19498215 Closed in the default model.

4032. MAR10125
   ATP [cytosol] + H2O [cytosol] + tauro-hyodeoxycholic acid [cytosol] → ADP [cytosol] + H+ [cytosol] + Pi [cytosol] + tauro-hyodeoxycholic acid [extracellular]
   Genes: ABCB11 or ABCC3
   Evidence: PMID 17404808, 19498215 Closed in the default model.

4033. MAR10127
   2 Na+ [extracellular] + tauro-hyodeoxycholic acid [extracellular] → 2 Na+ [cytosol] + tauro-hyodeoxycholic acid [cytosol]
   Genes: SLC10A1
   Evidence: PMID 17404808, 19498215 Closed in the default model.

Boundary reactions, extracellular, both ways: lathosterol.

Subsystem: Transport reactions